iEco1345_Sakai (laurashub/BMI206IndividualProject): Transport, Inner Membrane (part 1 of 2)
Organism: an organism or community that the file does not name
289 reactions and 228 genes.

1. 1,2 diacylglycerol transport via flipping (periplasm to cytoplasm, n-C12:0) (r_12DGR120TIPP)
   1,2-Diacyl-sn-glycerol (didodecanoyl, n-C12:0) [periplasm] -> 1,2-Diacyl-sn-glycerol (didodecanoyl, n-C12:0) [cytosol]
   Genes: NONE

2. 1,2 diacylglycerol transport via flipping (periplasm to cytoplasm, n-C14:0) (r_12DGR140TIPP)
   1,2-Diacyl-sn-glycerol (ditetradecanoyl, n-C14:0) [periplasm] -> 1,2-Diacyl-sn-glycerol (ditetradecanoyl, n-C14:0) [cytosol]
   Genes: NONE

3. 1,2 diacylglycerol transport via flipping (periplasm to cytoplasm, n-C14:1) (r_12DGR141TIPP)
   1,2-Diacyl-sn-glycerol (ditetradec-7-enoyl, n-C14:1) [periplasm] -> 1,2-Diacyl-sn-glycerol (ditetradec-7-enoyl, n-C14:1) [cytosol]
   Genes: NONE

4. 1,2 diacylglycerol transport via flipping (periplasm to cytoplasm, n-C16:0) (r_12DGR160TIPP)
   1,2-Diacyl-sn-glycerol (dihexadecanoyl, n-C16:0) [periplasm] -> 1,2-Diacyl-sn-glycerol (dihexadecanoyl, n-C16:0) [cytosol]
   Genes: NONE

5. 1,2 diacylglycerol transport via flipping (periplasm to cytoplasm, n-C16:1) (r_12DGR161TIPP)
   1,2-Diacyl-sn-glycerol (dihexadec-9-enoyl, n-C16:1) [periplasm] -> 1,2-Diacyl-sn-glycerol (dihexadec-9-enoyl, n-C16:1) [cytosol]
   Genes: NONE

6. 1,2 diacylglycerol transport via flipping (periplasm to cytoplasm, n-C18:0) (r_12DGR180TIPP)
   1,2-Diacyl-sn-glycerol (dioctadecanoyl, n-C18:0) [periplasm] -> 1,2-Diacyl-sn-glycerol (dioctadecanoyl, n-C18:0) [cytosol]
   Genes: NONE

7. 1,2 diacylglycerol transport via flipping (periplasm to cytoplasm, n-C18:1) (r_12DGR181TIPP)
   1,2-Diacyl-sn-glycerol (dioctadec-11-enoyl, n-C18:1) [periplasm] -> 1,2-Diacyl-sn-glycerol (dioctadec-11-enoyl, n-C18:1) [cytosol]
   Genes: NONE

8. (R)-Propane-1,2-diol facilitated transport (periplasm) (r_12PPDRTPP)
   (R)-Propane-1,2-diol [periplasm] <-> (R)-Propane-1,2-diol [cytosol]
   Genes: NONE

9. (S)-Propane-1,2-diol facilitated transport (periplasm) (r_12PPDSTPP)
   (S)-Propane-1,2-diol [periplasm] <-> (S)-Propane-1,2-diol [cytosol]
   Genes: NONE

10. 1,4-alpha-D-glucan transport via ABC system (periplasm) (r_14GLUCANABCPP)
   1,4-alpha-D-glucan [periplasm] + ATP [cytosol] + H2O [cytosol] -> 1,4-alpha-D-glucan [cytosol] + ADP [cytosol] + H+ [cytosol] + Phosphate [cytosol]
   Genes: ECs5015 and ECs5016 and ECs5017 and ECs5018

11. 2,3-diaminopropionate transport in via proton symport (r_23DAPPAT2PP)
   2,3-diaminopropionate [periplasm] + H+ [periplasm] -> 2,3-diaminopropionate [cytosol] + H+ [cytosol]
   Genes: NONE

12. 2-Acyl-sn-glycero-3-phosphatidate (n-C12:0) transporter via facilitated diffusion (periplasm) (r_2AGPA120TIPP)
   2-dodecanoyl-sn-glycerol 3-phosphate [periplasm] -> 2-dodecanoyl-sn-glycerol 3-phosphate [cytosol]
   Genes: ECs3692

13. 2-Acyl-sn-glycero-3-phosphatidate (n-C14:0) transporter via facilitated diffusion (periplasm) (r_2AGPA140TIPP)
   2-tetradecanoyl-sn-glycerol 3-phosphate [periplasm] -> 2-tetradecanoyl-sn-glycerol 3-phosphate [cytosol]
   Genes: ECs3692

14. 2-Acyl-sn-glycero-3-phosphatidate (n-C14:1) transporter via facilitated diffusion (periplasm) (r_2AGPA141TIPP)
   2-tetradec-7-enoyl-sn-glycerol 3-phosphate [periplasm] -> 2-tetradec-7-enoyl-sn-glycerol 3-phosphate [cytosol]
   Genes: ECs3692

15. 2-Acyl-sn-glycero-3-phosphatidate (n-C16:0) transporter via facilitated diffusion (periplasm) (r_2AGPA160TIPP)
   2-hexadecanoyl-sn-glycerol 3-phosphate [periplasm] -> 2-hexadecanoyl-sn-glycerol 3-phosphate [cytosol]
   Genes: ECs3692

16. 2-Acyl-sn-glycero-3-phosphatidate (n-C16:1) transporter via facilitated diffusion (periplasm) (r_2AGPA161TIPP)
   2-hexadec-9-enoyl-sn-glycerol 3-phosphate [periplasm] -> 2-hexadec-9-enoyl-sn-glycerol 3-phosphate [cytosol]
   Genes: ECs3692

17. 2-Acyl-sn-glycero-3-phosphatidate (n-C18:0) transporter via facilitated diffusion (periplasm) (r_2AGPA180TIPP)
   2-octadecanoyl-sn-glycerol 3-phosphate [periplasm] -> 2-octadecanoyl-sn-glycerol 3-phosphate [cytosol]
   Genes: ECs3692

18. 2-Acyl-sn-glycero-3-phosphatidate (n-C18:1) transporter via facilitated diffusion (periplasm) (r_2AGPA181TIPP)
   2-octadec-11-enoyl-sn-glycerol 3-phosphate [periplasm] -> 2-octadec-11-enoyl-sn-glycerol 3-phosphate [cytosol]
   Genes: ECs3692

19. 2-Acyl-sn-glycero-3-phosphoethanolamine (n-C12:0) transporter via facilitated diffusion (periplasm) (r_2AGPE120TIPP)
   2-Acyl-sn-glycero-3-phosphoethanolamine (n-C12:0) [periplasm] -> 2-Acyl-sn-glycero-3-phosphoethanolamine (n-C12:0) [cytosol]
   Genes: ECs3692

20. 2-Acyl-sn-glycero-3-phosphoethanolamine (n-C14:0) transporter via facilitated diffusion (periplasm) (r_2AGPE140TIPP)
   2-Acyl-sn-glycero-3-phosphoethanolamine (n-C14:0) [periplasm] -> 2-Acyl-sn-glycero-3-phosphoethanolamine (n-C14:0) [cytosol]
   Genes: ECs3692

21. 2-Acyl-sn-glycero-3-phosphoethanolamine (n-C14:1) transporter via facilitated diffusion (periplasm) (r_2AGPE141TIPP)
   2-Acyl-sn-glycero-3-phosphoethanolamine (n-C14:1) [periplasm] -> 2-Acyl-sn-glycero-3-phosphoethanolamine (n-C14:1) [cytosol]
   Genes: ECs3692

22. 2-Acyl-sn-glycero-3-phosphoethanolamine (n-C16:0) transporter via facilitated diffusion (periplasm) (r_2AGPE160TIPP)
   2-Acyl-sn-glycero-3-phosphoethanolamine (n-C16:0) [periplasm] -> 2-Acyl-sn-glycero-3-phosphoethanolamine (n-C16:0) [cytosol]
   Genes: ECs3692

23. 2-Acyl-sn-glycero-3-phosphoethanolamine (n-C16:1) transporter via facilitated diffusion (periplasm) (r_2AGPE161TIPP)
   2-Acyl-sn-glycero-3-phosphoethanolamine (n-C16:1) [periplasm] -> 2-Acyl-sn-glycero-3-phosphoethanolamine (n-C16:1) [cytosol]
   Genes: ECs3692

24. 2-Acyl-sn-glycero-3-phosphoethanolamine (n-C18:0) transporter via facilitated diffusion (periplasm) (r_2AGPE180TIPP)
   2-Acyl-sn-glycero-3-phosphoethanolamine (n-C18:0) [periplasm] -> 2-Acyl-sn-glycero-3-phosphoethanolamine (n-C18:0) [cytosol]
   Genes: ECs3692

25. 2-Acyl-sn-glycero-3-phosphoethanolamine (n-C18:1) transporter via facilitated diffusion (periplasm) (r_2AGPE181TIPP)
   2-Acyl-sn-glycero-3-phosphoethanolamine (n-C18:1) [periplasm] -> 2-Acyl-sn-glycero-3-phosphoethanolamine (n-C18:1) [cytosol]
   Genes: ECs3692

26. 2-Acyl-sn-glycero-3-phosphoglycerol (n-C12:0) transporter via facilitated diffusion (periplasm) (r_2AGPG120TIPP)
   2-Acyl-sn-glycero-3-phosphoglycerol (n-C12:0) [periplasm] -> 2-Acyl-sn-glycero-3-phosphoglycerol (n-C12:0) [cytosol]
   Genes: ECs3692

27. 2-Acyl-sn-glycero-3-phosphoglycerol (n-C14:0) transporter via facilitated diffusion (periplasm) (r_2AGPG140TIPP)
   2-Acyl-sn-glycero-3-phosphoglycerol (n-C14:0) [periplasm] -> 2-Acyl-sn-glycero-3-phosphoglycerol (n-C14:0) [cytosol]
   Genes: ECs3692

28. 2-Acyl-sn-glycero-3-phosphoglycerol (n-C14:1) transporter via facilitated diffusion (periplasm) (r_2AGPG141TIPP)
   2-Acyl-sn-glycero-3-phosphoglycerol (n-C14:1) [periplasm] -> 2-Acyl-sn-glycero-3-phosphoglycerol (n-C14:1) [cytosol]
   Genes: ECs3692

29. 2-Acyl-sn-glycero-3-phosphoglycerol (n-C16:0) transporter via facilitated diffusion (periplasm) (r_2AGPG160TIPP)
   2-Acyl-sn-glycero-3-phosphoglycerol (n-C16:0) [periplasm] -> 2-Acyl-sn-glycero-3-phosphoglycerol (n-C16:0) [cytosol]
   Genes: ECs3692

30. 2-Acyl-sn-glycero-3-phosphoglycerol (n-C16:1) transporter via facilitated diffusion (periplasm) (r_2AGPG161TIPP)
   2-Acyl-sn-glycero-3-phosphoglycerol (n-C16:1) [periplasm] -> 2-Acyl-sn-glycero-3-phosphoglycerol (n-C16:1) [cytosol]
   Genes: ECs3692

31. 2-Acyl-sn-glycero-3-phosphoglycerol (n-C18:0) transporter via facilitated diffusion (periplasm) (r_2AGPG180TIPP)
   2-Acyl-sn-glycero-3-phosphoglycerol (n-C18:0) [periplasm] -> 2-Acyl-sn-glycero-3-phosphoglycerol (n-C18:0) [cytosol]
   Genes: ECs3692

32. 2-Acyl-sn-glycero-3-phosphoglycerol (n-C18:1) transporter via facilitated diffusion (periplasm) (r_2AGPG181TIPP)
   2-Acyl-sn-glycero-3-phosphoglycerol (n-C18:1) [periplasm] -> 2-Acyl-sn-glycero-3-phosphoglycerol (n-C18:1) [cytosol]
   Genes: ECs3692

33. acetaldehyde reversible transport (periplasm) (r_ACALDTPP)
   Acetaldehyde [periplasm] <-> Acetaldehyde [cytosol]
   Genes: none (spontaneous)

34. N-Acetyl-D-glucosamine transport via PEP:Pyr PTS  (periplasm) (r_ACGAPTSPP)
   N-Acetyl-D-glucosamine [periplasm] + Phosphoenolpyruvate [cytosol] -> N-Acetyl-D-glucosamine 6-phosphate [cytosol] + Pyruvate [cytosol]
   Genes: (ECs1479 and ECs3287 and ECs3288 and ECs3289) or (ECs0709 and ECs3287 and ECs3288)

35. pyruvate reversible transport via proton symport (periplasm) (r_PYRT2RPP)
   H+ [periplasm] + Pyruvate [periplasm] <-> H+ [cytosol] + Pyruvate [cytosol]
   Genes: NONE

36. N-acetyl-D-mannosamine transport via PTS  (periplasm) (r_ACMANAPTSPP)
   N-Acetyl-D-mannosamine [periplasm] + Phosphoenolpyruvate [cytosol] -> N-Acetyl-D-mannosamine 6-phosphate [cytosol] + Pyruvate [cytosol]
   Genes: ECs2527 and ECs2528 and ECs2529 and ECs3287 and ECs3288

37. N-acetylmuramate transport via PEP:Pyr PTS (periplasm) (r_ACMUMPTSPP)
   N-Acetylmuramate [periplasm] + Phosphoenolpyruvate [cytosol] -> N-acetylmuramate 6-phosphate [cytosol] + Pyruvate [cytosol]
   Genes: ECs3287 and ECs3288 and ECs3289 and ECs3300

38. N-acetylneuraminate proton symport (periplasm) (r_ACNAMT2PP)
   N-Acetylneuraminate [periplasm] + H+ [periplasm] -> N-Acetylneuraminate [cytosol] + H+ [cytosol]
   Genes: ECs4097

39. O-Acetyl-L-serine export via facilitated transport (r_ACSERTPP)
   O-Acetyl-L-serine [cytosol] -> O-Acetyl-L-serine [periplasm]
   Genes: (ECs3444) or (ECs2140)

40. acetate reversible transport via proton symport (periplasm) (r_ACT2RPP)
   Acetate [periplasm] + H+ [periplasm] <-> Acetate [cytosol] + H+ [cytosol]
   Genes: NONE

41. Na+/Acetate symport (periplasm) (r_ACT4PP)
   Acetate [periplasm] + Sodium [periplasm] -> Acetate [cytosol] + Sodium [cytosol]
   Genes: ECs5049

42. adenine transport via proton symport (reversible) (periplasm) (r_ADET2RPP)
   Adenine [periplasm] + H+ [periplasm] <-> Adenine [cytosol] + H+ [cytosol]
   Genes: ECs4530

43. adenosine transport in via proton symport (periplasm) (r_ADNT2PP)
   Adenosine [periplasm] + H+ [periplasm] -> Adenosine [cytosol] + H+ [cytosol]
   Genes: (ECs3840) or (ECs3272)

44. Adenosylcobalamin transport via ABC system (periplasm) (r_ADOCBLABCPP)
   Adenosylcobalamin [periplasm] + ATP [cytosol] + H2O [cytosol] -> Adenosylcobalamin [cytosol] + ADP [cytosol] + H+ [cytosol] + Phosphate [cytosol]
   Genes: ECs0162 and ECs2416 and ECs2418

45. 2-oxoglutarate reversible transport via symport (periplasm) (r_AKGT2RPP)
   2-Oxoglutarate [periplasm] + H+ [periplasm] <-> 2-Oxoglutarate [cytosol] + H+ [cytosol]
   Genes: ECs3454

46. L-alanine transport via ABC system (periplasm) (r_ALAABCPP)
   L-Alanine [periplasm] + ATP [cytosol] + H2O [cytosol] -> ADP [cytosol] + L-Alanine [cytosol] + H+ [cytosol] + Phosphate [cytosol]
   Genes: ECs4301 and ECs4302 and ECs4303 and ECs4304 and ECs4309

47. D-alanyl-D-alanine (DalaDala) transport via ABC system (periplasm) (r_ALAALAABCPP)
   D-Alanyl-D-alanine [periplasm] + ATP [cytosol] + H2O [cytosol] -> ADP [cytosol] + D-Alanyl-D-alanine [cytosol] + H+ [cytosol] + Phosphate [cytosol]
   Genes: ECs4420 and ECs4421 and ECs4422 and ECs4423 and ECs4424

48. L-alanine transport in via proton symport (periplasm) (r_ALAT2PP)
   L-Alanine [periplasm] + H+ [periplasm] -> L-Alanine [cytosol] + H+ [cytosol]
   Genes: ECs5186

49. L-alanine transport in via sodium symport (periplasm) (r_ALAT4PP)
   L-Alanine [periplasm] + Sodium [periplasm] -> L-Alanine [cytosol] + Sodium [cytosol]
   Genes: ECs3271

50. allantoin transport in via proton symport (periplasm) (r_ALLTNT2RPP)
   Allantoin [periplasm] + H+ [periplasm] <-> Allantoin [cytosol] + H+ [cytosol]
   Genes: ECs4219

51. aerobactin transport via ABC system (periplasm) (r_ARBTNABCPP)
   Aerobactin [periplasm] + ATP [cytosol] + H2O [cytosol] -> ADP [cytosol] + Aerobactin [cytosol] + H+ [cytosol] + Phosphate [cytosol]
   Genes: ECs0155 and ECs0156 and ECs0157

52. L-ascorbate transport via PEP:Pyr PTS (periplasm) (r_ASCBPTSPP)
   L-Ascorbate [periplasm] + Phosphoenolpyruvate [cytosol] -> L-ascorbate-6-phosphate [cytosol] + Pyruvate [cytosol]
   Genes: ECs3287 and ECs3288 and ECs5169 and ECs5170 and ECs5171

53. L-asparagine transport via ABC system (periplasm) (r_ASNABCPP)
   L-Asparagine [periplasm] + ATP [cytosol] + H2O [cytosol] -> ADP [cytosol] + L-Asparagine [cytosol] + H+ [cytosol] + Phosphate [cytosol]
   Genes: NONE

54. L-asparagine reversible transport via proton symport (periplasm) (r_ASNT2RPP)
   L-Asparagine [periplasm] + H+ [periplasm] <-> L-Asparagine [cytosol] + H+ [cytosol]
   Genes: ECs4803

55. arsenite efflux via ATP hydrolysis (periplasm) (r_ASO3T8PP)
   arsenite [cytosol] + ATP [cytosol] + H2O [cytosol] -> ADP [cytosol] + arsenite [periplasm] + H+ [cytosol] + Phosphate [cytosol]
   Genes: ECs4374

56. L-aspartate transport via ABC system (periplasm) (r_ASPABCPP)
   L-Aspartate [periplasm] + ATP [cytosol] + H2O [cytosol] -> ADP [cytosol] + L-Aspartate [cytosol] + H+ [cytosol] + Phosphate [cytosol]
   Genes: ECs0691 and ECs0692 and ECs0693 and ECs0694

57. L-aspartate transport in via proton symport (periplasm) (r_ASPT2PP)
   L-Aspartate [periplasm] + H+ [periplasm] -> L-Aspartate [cytosol] + H+ [cytosol]
   Genes: ECs5059

58. Aspartate transport via proton symport (2 H) (periplasm) (r_ASPT2_2PP)
   L-Aspartate [periplasm] + 2 H+ [periplasm] -> L-Aspartate [cytosol] + 2 H+ [cytosol]
   Genes: ECs4408

59. L-asparate transport via proton symport (3 H) (periplasm) (r_ASPT2_3PP)
   L-Aspartate [periplasm] + 3 H+ [periplasm] -> L-Aspartate [cytosol] + 3 H+ [cytosol]
   Genes: (ECs5119) or (ECs5105)

60. beta-alanine transport in via proton symport (periplasm) (r_BALAT2PP)
   beta-Alanine [periplasm] + H+ [periplasm] -> beta-Alanine [cytosol] + H+ [cytosol]
   Genes: ECs5186

61. butanesulfonate transport via ABC system (periplasm) (r_BUTSO3ABCPP)
   ATP [cytosol] + butanesulfonate [periplasm] + H2O [cytosol] -> ADP [cytosol] + butanesulfonate [cytosol] + H+ [cytosol] + Phosphate [cytosol]
   Genes: (ECs1016 and ECs1017 and ECs1019) or (ECs0419 and ECs0420 and ECs0421)

62. Cobinamide transport via ABC system (uptake, periplasm) (r_CBIUABCPP)
   ATP [cytosol] + Cobinamide [periplasm] + H2O [cytosol] -> ADP [cytosol] + Cobinamide [cytosol] + H+ [cytosol] + Phosphate [cytosol]
   Genes: ECs0162 and ECs2416 and ECs2418

63. Cob(1)alamin transport via ABC system (periplasm) (r_CBL1ABCPP)
   ATP [cytosol] + Cob(I)alamin [periplasm] + H2O [cytosol] -> ADP [cytosol] + Cob(I)alamin [cytosol] + H+ [cytosol] + Phosphate [cytosol]
   Genes: ECs0162 and ECs2416 and ECs2418

64. L-Cysteinylglycine (Cys-Gly) transport via ABC system (periplasm) (r_CGLYABCPP)
   ATP [cytosol] + Cys-Gly [periplasm] + H2O [cytosol] -> ADP [cytosol] + Cys-Gly [cytosol] + H+ [cytosol] + Phosphate [cytosol]
   Genes: ECs4420 and ECs4421 and ECs4422 and ECs4423 and ECs4424

65. choline transport via ABC system (periplasm) (r_CHLABCPP)
   ATP [cytosol] + Choline [periplasm] + H2O [cytosol] -> ADP [cytosol] + Choline [cytosol] + H+ [cytosol] + Phosphate [cytosol]
   Genes: ECs3015 and ECs3016 and ECs3017 and ECs3018

66. choline transport via proton symport (periplasm) (r_CHLT2PP)
   Choline [periplasm] + H+ [periplasm] -> Choline [cytosol] + H+ [cytosol]
   Genes: ECs0360

67. CO2 transporter via diffusion (periplasm) (r_CO2TPP)
   CO2 [periplasm] <-> CO2 [cytosol]
   Genes: none (spontaneous)

68. coprogen transport via ABC system (periplasm) (r_CPGNABCPP)
   ATP [cytosol] + coprogen [periplasm] + H2O [cytosol] -> ADP [cytosol] + coprogen [cytosol] + H+ [cytosol] + Phosphate [cytosol]
   Genes: ECs0155 and ECs0156 and ECs0157

69. L-carnitine transport via ABC system (periplasm) (r_CRNABCPP)
   ATP [cytosol] + L-Carnitine [periplasm] + H2O [cytosol] -> ADP [cytosol] + L-Carnitine [cytosol] + H+ [cytosol] + Phosphate [cytosol]
   Genes: ECs3540 and ECs3541 and ECs3542

70. L-carnitine outward transport (H+ antiport) (r_CRNT2RPP)
   L-Carnitine [periplasm] + H+ [periplasm] <-> L-Carnitine [cytosol] + H+ [cytosol]
   Genes: ECs5093

71. Carnitine/butyrobetaine antiporter (periplasm) (r_CRNT7PP)
   L-Carnitine [periplasm] + gamma-butyrobetaine [cytosol] -> L-Carnitine [cytosol] + gamma-butyrobetaine [periplasm]
   Genes: ECs3402

72. cytosine transport in via proton symport (periplasm) (r_CSNT2PP)
   Cytosine [periplasm] + H+ [periplasm] -> Cytosine [cytosol] + H+ [cytosol]
   Genes: ECs3692

73. crotonobetaine transport via ABC system (periplasm) (r_CTBTABCPP)
   ATP [cytosol] + crotonobetaine [periplasm] + H2O [cytosol] -> ADP [cytosol] + crotonobetaine [cytosol] + H+ [cytosol] + Phosphate [cytosol]
   Genes: ECs3540 and ECs3541 and ECs3542

74. cronobetaine outward transport (H+ antiport) (r_CTBTT2RPP)
   crotonobetaine [periplasm] + H+ [periplasm] <-> crotonobetaine [cytosol] + H+ [cytosol]
   Genes: ECs5093

75. Cyanate transport via proton symport (periplasm) (r_CYNTT2PP)
   Cyanate [periplasm] + H+ [periplasm] -> Cyanate [cytosol] + H+ [cytosol]
   Genes: ECs3692

76. D-cysteine uptake via ABC system (periplasm) (r_CYSDABCPP)
   ATP [cytosol] + D-Cysteine [periplasm] + H2O [cytosol] -> ADP [cytosol] + D-Cysteine [cytosol] + H+ [cytosol] + Phosphate [cytosol]
   Genes: NONE

77. cytidine transport in via proton symport (periplasm) (r_CYTDT2PP)
   Cytidine [periplasm] + H+ [periplasm] -> Cytidine [cytosol] + H+ [cytosol]
   Genes: (ECs3272) or (ECs3840)

78. deoxyadenosine transport in via proton symport (periplasm) (r_DADNT2PP)
   Deoxyadenosine [periplasm] + H+ [periplasm] -> Deoxyadenosine [cytosol] + H+ [cytosol]
   Genes: (ECs3272) or (ECs3840)

79. D-alanine transport in via proton symport (periplasm) (r_DALAT2PP)
   D-Alanine [periplasm] + H+ [periplasm] -> D-Alanine [cytosol] + H+ [cytosol]
   Genes: ECs5186

80. M-diaminopimelic acid ABC transport (periplasm) (r_DAPABCPP)
   meso-2,6-Diaminoheptanedioate [periplasm] + ATP [cytosol] + H2O [cytosol] -> meso-2,6-Diaminoheptanedioate [cytosol] + ADP [cytosol] + H+ [cytosol] + Phosphate [cytosol]
   Genes: NONE

81. deoxycytidine transport in via proton symport (periplasm) (r_DCYTT2PP)
   Deoxycytidine [periplasm] + H+ [periplasm] -> Deoxycytidine [cytosol] + H+ [cytosol]
   Genes: (ECs3272) or (ECs3840)

82. 2-dehydro-3-deoxy-D-gluconate transport via proton symport, reversible (periplasm) (r_DDGLCNT2RPP)
   2-Dehydro-3-deoxy-D-gluconate [periplasm] + H+ [periplasm] <-> 2-Dehydro-3-deoxy-D-gluconate [cytosol] + H+ [cytosol]
   Genes: ECs4835

83. deoxyguanosine transport in via proton symport (periplasm) (r_DGSNT2PP)
   Deoxyguanosine [periplasm] + H+ [periplasm] -> Deoxyguanosine [cytosol] + H+ [cytosol]
   Genes: ECs3840

84. Dihydroxyacetone transport via facilitated diffusion (periplasm) (r_DHATPP)
   Dihydroxyacetone [periplasm] <-> Dihydroxyacetone [cytosol]
   Genes: NONE

85. deoxyinosine transport in via proton symport (periplasm) (r_DINST2PP)
   Deoxyinosine [periplasm] + H+ [periplasm] -> Deoxyinosine [cytosol] + H+ [cytosol]
   Genes: ECs3840

86. D-serine transport in via proton symport (periplasm) (r_DSERT2PP)
   H+ [periplasm] + D-Serine [periplasm] -> H+ [cytosol] + D-Serine [cytosol]
   Genes: ECs5186

87. deoxyuridine transport in via proton symport (periplasm) (r_DURIT2PP)
   Deoxyuridine [periplasm] + H+ [periplasm] -> Deoxyuridine [cytosol] + H+ [cytosol]
   Genes: (ECs3272) or (ECs3840)

88. D-lactate transport via proton symport (periplasm) (r_D_LACT2PP)
   H+ [periplasm] + D-Lactate [periplasm] <-> H+ [cytosol] + D-Lactate [cytosol]
   Genes: NONE

89. ethanolamine transport in via proton symport (r_ETHAT2PP)
   Ethanolamine [periplasm] + H+ [periplasm] -> Ethanolamine [cytosol] + H+ [cytosol]
   Genes: NONE

90. ethanesulfonate transport via ABC system (periplasm) (r_ETHSO3ABCPP)
   ATP [cytosol] + ethanesulfonate [periplasm] + H2O [cytosol] -> ADP [cytosol] + ethanesulfonate [cytosol] + H+ [cytosol] + Phosphate [cytosol]
   Genes: ECs1016 and ECs1017 and ECs1019

91. ethanol reversible transport via proton symport (periplasm) (r_ETOHT2RPP)
   Ethanol [periplasm] + H+ [periplasm] <-> Ethanol [cytosol] + H+ [cytosol]
   Genes: NONE

92. Fructose-6-phosphate transport via phosphate antiport (periplasm) (r_F6PT6_2PP)
   D-Fructose 6-phosphate [periplasm] + 2 Phosphate [cytosol] -> D-Fructose 6-phosphate [cytosol] + 2 Phosphate [periplasm]
   Genes: ECs4603

93. formaldehyde transport via diffusion (periplasm) (r_FALDTPP)
   Formaldehyde [periplasm] <-> Formaldehyde [cytosol]
   Genes: none (spontaneous)

94. enterochelin transport (secretion) (r_FEENTERTPP)
   Enterochelin [cytosol] + H+ [periplasm] -> Enterochelin [periplasm] + H+ [cytosol]
   Genes: ECs4259

95. Fructoselysine transport via proton symport (periplasm) (r_FRULYST2PP)
   fructoselysine [periplasm] + H+ [periplasm] -> fructoselysine [cytosol] + H+ [cytosol]
   Genes: ECs4221

96. Fructose transport via PEP:Pyr PTS (f6p generating) (periplasm) (r_FRUPTS2PP)
   D-Fructose [periplasm] + Phosphoenolpyruvate [cytosol] -> D-Fructose 6-phosphate [cytosol] + Pyruvate [cytosol]
   Genes: ECs2527 and ECs2528 and ECs2529 and ECs3287 and ECs3288

97. D-fructose transport via PEP:Pyr PTS (periplasm) (r_FRUPTSPP)
   D-Fructose [periplasm] + Phosphoenolpyruvate [cytosol] -> D-Fructose 1-phosphate [cytosol] + Pyruvate [cytosol]
   Genes: ECs3059 and ECs3061 and ECs3287 and ECs3288

98. D-fructuronate transport via proton symport, reversible (periplasm) (r_FRUURT2RPP)
   D-Fructuronate [periplasm] + H+ [periplasm] <-> D-Fructuronate [cytosol] + H+ [cytosol]
   Genes: ECs5280

99. L-fucose transport via proton symport (periplasm) (r_FUCTPP)
   L-Fucose [periplasm] + H+ [periplasm] <-> L-Fucose [cytosol] + H+ [cytosol]
   Genes: ECs3661

100. Fumarate transport via proton symport (2 H) (periplasm) (r_FUMT2_2PP)
   Fumarate [periplasm] + 2 H+ [periplasm] -> Fumarate [cytosol] + 2 H+ [cytosol]
   Genes: ECs4408

101. succinate:fumarate antiporter (periplasm) (r_SUCFUMTPP)
   Fumarate [periplasm] + Succinate [cytosol] <-> Fumarate [cytosol] + Succinate [periplasm]
   Genes: (ECs5119) or (ECs5105) or (ECs0660)

102. succinate transport via proton symport (2 H) (periplasm) (r_SUCCT2_2PP)
   2 H+ [periplasm] + Succinate [periplasm] -> 2 H+ [cytosol] + Succinate [cytosol]
   Genes: ECs4408

103. Citrate transport via succinate antiport (periplasm) (r_CITT7PP)
   Citrate [periplasm] + Succinate [cytosol] -> Citrate [cytosol] + Succinate [periplasm]
   Genes: ECs4276

104. Succintate transport via proton symport (3 H) (periplasm) (r_SUCCT2_3PP)
   3 H+ [periplasm] + Succinate [periplasm] -> 3 H+ [cytosol] + Succinate [cytosol]
   Genes: (ECs5105) or (ECs5119)

105. succinate transport out via proton antiport (periplasm) (r_SUCCT3PP)
   H+ [periplasm] + Succinate [cytosol] -> H+ [cytosol] + Succinate [periplasm]
   Genes: NONE

106. Tartrate/succinate antiporter (periplasm) (r_TARTRT7PP)
   Succinate [cytosol] + L-tartrate [periplasm] <-> Succinate [periplasm] + L-tartrate [cytosol]
   Genes: ECs3946

107. Fumarate transport via proton symport (3 H) (periplasm) (r_FUMT2_3PP)
   Fumarate [periplasm] + 3 H+ [periplasm] -> Fumarate [cytosol] + 3 H+ [cytosol]
   Genes: (ECs5119) or (ECs5105) or (ECs0660)

108. sn-glycerol-3-phosphocholine transport via ABC system (periplasm) (r_G3PCABCPP)
   ATP [cytosol] + sn-Glycero-3-phosphocholine [periplasm] + H2O [cytosol] -> ADP [cytosol] + sn-Glycero-3-phosphocholine [cytosol] + H+ [cytosol] + Phosphate [cytosol]
   Genes: ECs4296 and ECs4297 and ECs4298 and ECs4299

109. sn-glycerol-3-phosphoethanolamine transport via ABC system (periplasm) (r_G3PEABCPP)
   ATP [cytosol] + sn-Glycero-3-phosphoethanolamine [periplasm] + H2O [cytosol] -> ADP [cytosol] + sn-Glycero-3-phosphoethanolamine [cytosol] + H+ [cytosol] + Phosphate [cytosol]
   Genes: ECs4296 and ECs4297 and ECs4298 and ECs4299

110. sn-glycerol-3-phosphoglycerol transport via ABC system (periplasm) (r_G3PGABCPP)
   ATP [cytosol] + Glycerophosphoglycerol [periplasm] + H2O [cytosol] -> ADP [cytosol] + Glycerophosphoglycerol [cytosol] + H+ [cytosol] + Phosphate [cytosol]
   Genes: ECs4296 and ECs4297 and ECs4298 and ECs4299

111. sn-glycerol-3-phosphoethanolamine transport via ABC system (periplasm) (r_G3PIABCPP)
   ATP [cytosol] + sn-Glycero-3-phospho-1-inositol [periplasm] + H2O [cytosol] -> ADP [cytosol] + sn-Glycero-3-phospho-1-inositol [cytosol] + H+ [cytosol] + Phosphate [cytosol]
   Genes: ECs4296 and ECs4297 and ECs4298 and ECs4299

112. sn-glycerol-3-phosphoserine transport via ABC system (periplasm) (r_G3PSABCPP)
   ATP [cytosol] + Glycerophosphoserine [periplasm] + H2O [cytosol] -> ADP [cytosol] + Glycerophosphoserine [cytosol] + H+ [cytosol] + Phosphate [cytosol]
   Genes: ECs4296 and ECs4297 and ECs4298 and ECs4299

113. Glucose-6-phosphate transport via phosphate antiport (periplasm) (r_G6PT6_2PP)
   D-Glucose 6-phosphate [periplasm] + 2 Phosphate [cytosol] -> D-Glucose 6-phosphate [cytosol] + 2 Phosphate [periplasm]
   Genes: ECs4603

114. D-galactose transport via ABC system (periplasm) (r_GALABCPP)
   ATP [cytosol] + D-Galactose [periplasm] + H2O [cytosol] -> ADP [cytosol] + D-Galactose [cytosol] + H+ [cytosol] + Phosphate [cytosol]
   Genes: ECs3040 and ECs3041 and ECs3042

115. L-galactonate transport via proton symport (periplasm) (r_GALCTNLT2PP)
   L-Galactonate [periplasm] + H+ [periplasm] -> L-Galactonate [cytosol] + H+ [cytosol]
   Genes: ECs5316

116. D-galactarte transport via proton symport, reversible (periplasm) (r_GALCTT2RPP)
   D-Galactarate [periplasm] + H+ [periplasm] <-> D-Galactarate [cytosol] + H+ [cytosol]
   Genes: (ECs3649) or (ECs4005)

117. D-galactose transport in via proton symport (periplasm) (r_GALT2PP)
   D-Galactose [periplasm] + H+ [periplasm] -> D-Galactose [cytosol] + H+ [cytosol]
   Genes: ECs3819

118. Galactitol transport via PEP:Pyr PTS (periplasm) (r_GALTPTSPP)
   Galactitol [periplasm] + Phosphoenolpyruvate [cytosol] -> Galactitol 1-phosphate [cytosol] + Pyruvate [cytosol]
   Genes: ECs2895 and ECs2896 and ECs2897 and ECs3287 and ECs3288

119. D-galacturonate transport via proton symport, reversible (periplasm) (r_GALURT2RPP)
   D-Galacturonate [periplasm] + H+ [periplasm] <-> D-Galacturonate [cytosol] + H+ [cytosol]
   Genes: ECs3975

120. D-Glucosamine 6-phosphate transport via phosphate antiport (periplasm) (r_GAM6PT6_2PP)
   D-Glucosamine 6-phosphate [periplasm] + 2 Phosphate [cytosol] -> D-Glucosamine 6-phosphate [cytosol] + 2 Phosphate [periplasm]
   Genes: ECs4603

121. D-glucosamine transport via PEP:Pyr PTS (periplasm) (r_GAMPTSPP)
   D-Glucosamine [periplasm] + Phosphoenolpyruvate [cytosol] -> D-Glucosamine 6-phosphate [cytosol] + Pyruvate [cytosol]
   Genes: ECs2527 and ECs2528 and ECs2529 and ECs3287 and ECs3288

122. D-glucose transport via ABC system (periplasm) (r_GLCABCPP)
   ATP [cytosol] + D-Glucose [periplasm] + H2O [cytosol] -> ADP [cytosol] + D-Glucose [cytosol] + H+ [cytosol] + Phosphate [cytosol]
   Genes: ECs3040 and ECs3041 and ECs3042

123. D-gluconate transport via proton symport, reversible (periplasm) (r_GLCNT2RPP)
   D-Gluconate [periplasm] + H+ [periplasm] <-> D-Gluconate [cytosol] + H+ [cytosol]
   Genes: (ECs4257) or (ECs5280) or (ECs4285)

124. D-glucose transport via PEP:Pyr PTS (periplasm) (r_GLCPTSPP)
   D-Glucose [periplasm] + Phosphoenolpyruvate [cytosol] -> D-Glucose 6-phosphate [cytosol] + Pyruvate [cytosol]
   Genes: (ECs1479 and ECs3287 and ECs3288 and ECs3289) or (ECs2527 and ECs2528 and ECs2529 and ECs3287 and ECs3288) or (ECs2329 and ECs3287 and ECs3288 and ECs3289)

125. D-glucarate transport via proton symport, reversible (periplasm) (r_GLCRT2RPP)
   D-Glucarate [periplasm] + H+ [periplasm] <-> D-Glucarate [cytosol] + H+ [cytosol]
   Genes: (ECs4005) or (ECs3649)

126. D-glucose transport in via proton symport (periplasm) (r_GLCT2PP)
   D-Glucose [periplasm] + H+ [periplasm] -> D-Glucose [cytosol] + H+ [cytosol]
   Genes: ECs3819

127. D-glucuronate transport via proton symport, reversible (periplasm) (r_GLCURT2RPP)
   D-Glucuronate [periplasm] + H+ [periplasm] <-> D-Glucuronate [cytosol] + H+ [cytosol]
   Genes: (ECs4835) or (ECs3975)

128. L-glutamine transport via ABC system (periplasm) (r_GLNABCPP)
   ATP [cytosol] + L-Glutamine [periplasm] + H2O [cytosol] -> ADP [cytosol] + L-Glutamine [cytosol] + H+ [cytosol] + Phosphate [cytosol]
   Genes: ECs0887 and ECs0888 and ECs0889

129. L-glutamate transport via ABC system (periplasm) (r_GLUABCPP)
   ATP [cytosol] + L-Glutamate [periplasm] + H2O [cytosol] -> ADP [cytosol] + L-Glutamate [cytosol] + H+ [cytosol] + Phosphate [cytosol]
   Genes: ECs0691 and ECs0692 and ECs0693 and ECs0694

130. 4-aminobutyrate/glutamate antiport (periplasm) (r_GLUABUTT7PP)
   4-Aminobutanoate [cytosol] + L-Glutamate [periplasm] <-> 4-Aminobutanoate [periplasm] + L-Glutamate [cytosol]
   Genes: ECs4830

131. 4-aminobutyrate transport in via proton symport (periplasm) (r_ABUTT2PP)
   4-Aminobutanoate [periplasm] + H+ [periplasm] -> 4-Aminobutanoate [cytosol] + H+ [cytosol]
   Genes: ECs3524

132. L-glutamate transport via proton symport, reversible (periplasm) (r_GLUT2RPP)
   L-Glutamate [periplasm] + H+ [periplasm] <-> L-Glutamate [cytosol] + H+ [cytosol]
   Genes: ECs5059

133. Na+/glutamate symport (periplasm) (r_GLUT4PP)
   L-Glutamate [periplasm] + Sodium [periplasm] -> L-Glutamate [cytosol] + Sodium [cytosol]
   Genes: ECs4529

134. Glyceraldehyde facilitated diffusion (periplasm) (r_GLYALDTPP)
   D-Glyceraldehyde [periplasm] <-> D-Glyceraldehyde [cytosol]
   Genes: ECs4852

135. Glycine betaine transport via ABC system (periplasm) (r_GLYBABCPP)
   ATP [cytosol] + Glycine betaine [periplasm] + H2O [cytosol] -> ADP [cytosol] + Glycine betaine [cytosol] + H+ [cytosol] + Phosphate [cytosol]
   Genes: ECs3015 and ECs3016 and ECs3017 and ECs3018

136. Glycine betaine transport via proton symport (periplasm) (r_GLYBT2PP)
   Glycine betaine [periplasm] + H+ [periplasm] -> Glycine betaine [cytosol] + H+ [cytosol]
   Genes: NONE

137. sn-Glycerol 3-phosphate transport via ABC system (periplasm) (r_GLYC3PABCPP)
   ATP [cytosol] + Glycerol 3-phosphate [periplasm] + H2O [cytosol] -> ADP [cytosol] + Glycerol 3-phosphate [cytosol] + H+ [cytosol] + Phosphate [cytosol]
   Genes: ECs4296 and ECs4297 and ECs4298 and ECs4299

138. Glycerol-3-phosphate : phosphate antiporter (periplasm) (r_GLYC3PT6PP)
   Glycerol 3-phosphate [periplasm] + Phosphate [cytosol] -> Glycerol 3-phosphate [cytosol] + Phosphate [periplasm]
   Genes: ECs5235

139. D-glycerate transport via proton symport, reversible (periplasm) (r_GLYCAT2RPP)
   (R)-Glycerate [periplasm] + H+ [periplasm] <-> (R)-Glycerate [cytosol] + H+ [cytosol]
   Genes: (ECs4005) or (ECs3649)

140. glycolate transport via sodium symport (periplasm) (r_GLYCLTT4PP)
   Glycolate [periplasm] + Sodium [periplasm] -> Glycolate [cytosol] + Sodium [cytosol]
   Genes: ECs5049

141. glycerol transport via channel (periplasm) (r_GLYCTPP)
   Glycerol [cytosol] <-> Glycerol [periplasm]
   Genes: (ECs4852) or (spontaneous)

142. glycine transport in via proton symport (periplasm) (r_GLYT2PP)
   Glycine [periplasm] + H+ [periplasm] -> Glycine [cytosol] + H+ [cytosol]
   Genes: ECs5186

143. glycine transport in via sodium symport (periplasm) (r_GLYT4PP)
   Glycine [periplasm] + Sodium [periplasm] -> Glycine [cytosol] + Sodium [cytosol]
   Genes: ECs3278

144. guanosine transport in via proton symport (periplasm) (r_GSNT2PP)
   Guanosine [periplasm] + H+ [periplasm] -> Guanosine [cytosol] + H+ [cytosol]
   Genes: ECs3840

145. guanine transport in via proton symport (periplasm) (r_GUAT2PP)
   Guanine [periplasm] + H+ [periplasm] -> Guanine [cytosol] + H+ [cytosol]
   Genes: ECs4530

146. Guanine transport via diffusion (periplasm) (r_GUATPP)
   Guanine [periplasm] <-> Guanine [cytosol]
   Genes: NONE

147. H2O transport via diffusion (periplasm) (r_H2OTPP)
   H2O [periplasm] <-> H2O [cytosol]
   Genes: (ECs0961) or (spontaneous)

148. h2s transport (periplasm) (r_H2ST1PP)
   Hydrogen sulfide [cytosol] -> Hydrogen sulfide [periplasm]
   Genes: none (spontaneous)

149. hydrogen transport diffusion (periplasm) (r_H2TPP)
   H2 [periplasm] <-> H2 [cytosol]
   Genes: none (spontaneous)

150. 3-hydroxycinnamic acid transport via proton symport, reversible (periplasm) (r_HCINNMT2RPP)
   3-hydroxycinnamic acid [periplasm] + H+ [periplasm] <-> 3-hydroxycinnamic acid [cytosol] + H+ [cytosol]
   Genes: ECs3693

151. L-histidine transport via ABC system (periplasm) (r_HISABCPP)
   ATP [cytosol] + H2O [cytosol] + L-Histidine [periplasm] -> ADP [cytosol] + H+ [cytosol] + L-Histidine [cytosol] + Phosphate [cytosol]
   Genes: ECs3190 and ECs3191 and ECs3192 and ECs3193